One subsystem of iHeri (maureencarey/paradigm), a genome-scale metabolic model of an organism or community that the file does not name: 4 reactions.
The model file names no subsystems; reactions are grouped by the subsystem or pathway that their identifiers have in BiGG, VMH, KEGG or MetaCyc, so a group may be only a fragment of its pathway.

- 3-hydroxy-geranyl diphsophate + Isopentenyl diphosphate → 3-hydroxy-farnesyl diphosphate + Diphosphate in the cytoplasm. GRTT2, no gene assigned.
- 3-hydroxy-farnesyl diphosphate + Isopentenyl diphosphate → 3-hydroxy-geranylgeranyl diphosphate + Diphosphate in the cytoplasm. FRTT2, no gene assigned.
- CTP + H+ + 0.02 Phosphatidate (Saureus) → 0.02 CDPdiacylglycerol (Saureus) + Diphosphate in the cytoplasm. CDP-Diacylglycerol synthetase (Saureus), no gene assigned.
- N-Acetyl-D-glucosaminyl archaetidylinositol + H2O → Acetate + Glucosaminyl archaetidyl-myo-inositol in the cytoplasm. AGAID, no gene assigned.

Subsystem: Lipid & Cell Wall Metabolism